Model Exported from COBRA Toolbox (pwendering/COMMIT): Reactions with no subsystem (part 1 of 8)
Organism: an organism or community that the file does not name
1652 reactions and 795 genes.

- H2O + P-methylbenzaldehyde + Nicotinamide adenine dinucleotide → 2 H+ + Nicotinamide adenine dinucleotide - reduced + P-toluate in the cytosol. MNXR95031_c, no gene assigned.
- H+ + Nicotinamide adenine dinucleotide - reduced + P-toluate + O2 → Cis-1,2-Dihydroxy-4-methylcyclohexa-3,5-diene-1-carboxylate + Nicotinamide adenine dinucleotide in the cytosol. MNXR103333_c, no gene assigned.
- H+ + P-toluate + O2 + Nicotinamide adenine dinucleotide phosphate - reduced ⇌ Cis-1,2-Dihydroxy-4-methylcyclohexa-3,5-diene-1-carboxylate + Nicotinamide adenine dinucleotide phosphate in the cytosol. MNXR139352_c, encoded by Soil748|Soil748.peg.1755.
- H2O + P-methylbenzaldehyde + Nicotinamide adenine dinucleotide phosphate ⇌ H+ + P-toluate + Nicotinamide adenine dinucleotide phosphate - reduced in the cytosol. MNXR139350_c, encoded by Soil748|Soil748.peg.1521 or Soil748|Soil748.peg.231 or Soil748|Soil748.peg.1763 or Soil748|Soil748.peg.1528 or Soil748|Soil748.peg.2828 or Soil748|Soil748.peg.59.
- Dodecanoyl CoA n C120CoA C33H54N7O17P3S + Nicotinamide adenine dinucleotide ⇌ H+ + Nicotinamide adenine dinucleotide - reduced + Trans-Dodec-2-enoyl-CoA in the cytosol. MNXR95314_c, encoded by Soil748|Soil748.peg.271 or Soil748|Soil748.peg.3473.
- (S)-3-Hydroxydodecanoyl-CoA ⇌ H2O + Trans-Dodec-2-enoyl-CoA in the cytosol. MNXR97890_c, encoded by Soil748|Soil748.peg.1230 or Soil748|Soil748.peg.1947 or Soil748|Soil748.peg.426.
- H+ + Dodecanoyl-CoA (n-C12:0CoA) + an oxidized electron-transfer flavoprotein ⇌ Trans-Dodec-2-enoyl-CoA + a reduced electron-transfer flavoprotein in the cytosol. MNXR118590_c, encoded by Soil748|Soil748.peg.2937 or Soil748|Soil748.peg.1182 or Soil748|Soil748.peg.271 or Soil748|Soil748.peg.244 or Soil748|Soil748.peg.3473 or Soil748|Soil748.peg.2668 or Soil748|Soil748.peg.731.
- H+ + Butanoyl-CoA + an oxidized electron-transfer flavoprotein ⇌ Crotonoyl-CoA + a reduced electron-transfer flavoprotein in the cytosol. MNXR115742_c, encoded by Soil748|Soil748.peg.271.
- H+ + Nicotinamide adenine dinucleotide - reduced + Crotonoyl-CoA → Butanoyl-CoA + Nicotinamide adenine dinucleotide in the cytosol. MNXR95305_c, encoded by Soil748|Soil748.peg.244 or Soil748|Soil748.peg.271 or Soil748|Soil748.peg.3473.
- Butanoyl-CoA ⇌ Isobutyryl-CoA in the cytosol. MNXR100777_c, encoded by Soil748|Soil748.peg.137 and Soil748|Soil748.peg.218.
- O2 + 2 Isobutyryl-CoA → 2 H2O + 2 2-Methylprop-2-enoyl-CoA in the cytosol. MNXR95362_c, encoded by Soil748|Soil748.peg.244.
- H2O + 2-Methylprop-2-enoyl-CoA → (S)-3-Hydroxyisobutyryl-CoA in the cytosol. MNXR138263_c, no gene assigned.
- H2O + (S)-3-Hydroxyisobutyryl-CoA → H+ + Coenzyme A + 3-Hydroxy-2-methylpropanoate in the cytosol. MNXR137943_c, no gene assigned.
- 3-Hydroxy-2-methylpropanoate + Nicotinamide adenine dinucleotide → H+ + Nicotinamide adenine dinucleotide - reduced + (S)-Methylmalonate semialdehyde in the cytosol. MNXR100633_c, no gene assigned.
- Coenzyme A + Nicotinamide adenine dinucleotide + (S)-Methylmalonate semialdehyde → Nicotinamide adenine dinucleotide - reduced + CO2 + Propanoyl-CoA in the cytosol. MNXR101666_c, encoded by Soil748|Soil748.peg.727.
- Coenzyme A + Nicotinamide adenine dinucleotide + Propanal ⇌ H+ + Nicotinamide adenine dinucleotide - reduced + Propanoyl-CoA in the cytosol. MNXR101664_c, encoded by Soil748|Soil748.peg.727.
- ATP + Bicarbonate + Propanoyl-CoA → H+ + ADP + (S)-Methylmalonyl-CoA + Phosphate in the cytosol. MNXR103100_c, encoded by Soil748|Soil748.peg.237 or Soil748|Soil748.peg.245 or Soil748|Soil748.peg.3681.
- (R)-Methylmalonyl-CoA ⇌ (S)-Methylmalonyl-CoA in the cytosol. MNXR101657_c, encoded by Soil748|Soil748.peg.1385 or Soil748|Soil748.peg.2211.
- Pyruvate + (S)-Methylmalonyl-CoA ⇌ Oxaloacetate + Propanoyl-CoA in the cytosol. MNXR106756_c, encoded by Soil748|Soil748.peg.464.
- 2-Oxoglutarate + L-Aspartate ⇌ Oxaloacetate + L-Glutamate in the cytosol. MNXR96079_c, encoded by Soil748|Soil748.peg.764.
- H2O + Acetyl-CoA + Oxaloacetate → H+ + Coenzyme A + Citrate in the cytosol. MNXR96920_c, encoded by Soil748|Soil748.peg.1152 or Soil748|Soil748.peg.3419.
- Citrate ⇌ Isocitrate in the cytosol. MNXR95384_c, encoded by Soil748|Soil748.peg.1934.
- Nicotinamide adenine dinucleotide phosphate + Isocitrate ⇌ CO2 + 2-Oxoglutarate + Nicotinamide adenine dinucleotide phosphate - reduced in the cytosol. MNXR100781_c, encoded by Soil748|Soil748.peg.191.
- 4-Aminobutanoate + 2-Oxoglutarate → Succinic semialdehyde + L-Glutamate in the cytosol. MNXR95186_c, encoded by Soil748|Soil748.peg.1574 or Soil748|Soil748.peg.3476 or Soil748|Soil748.peg.728.
- Succinic semialdehyde + Isochorismate → Pyruvate + 2-Succinyl-6-hydroxy-2,4-cyclohexadiene-1-carboxylate in the cytosol. MNXR104370_c, encoded by Soil748|Soil748.peg.3619.
- 2-Succinyl-6-hydroxy-2,4-cyclohexadiene-1-carboxylate → O-Succinylbenzoate + H2O in the cytosol. MNXR104613_c, encoded by Soil748|Soil748.peg.3611.
- Coenzyme A + O-Succinylbenzoate + ATP → Diphosphate + O-Succinylbenzoyl-CoA + AMP in the cytosol. MNXR104612_c, encoded by Soil748|Soil748.peg.3606.
- Nicotinamide adenine dinucleotide + (Hydroxymethylphenyl)succinyl-CoA ⇌ H+ + Nicotinamide adenine dinucleotide - reduced + O-Succinylbenzoyl-CoA in the cytosol. MNXR100668_c, encoded by Soil748|Soil748.peg.2663.
- O-Succinylbenzoyl-CoA → Coenzyme A + 1,4-Dihydroxy-2-naphthoate in the cytosol. MNXR102012_c, encoded by Soil748|Soil748.peg.3608.
- 1,4-Dihydroxy-2-naphthoate + All-trans-Octaprenyl diphosphate → H+ + Diphosphate + CO2 + 2-Demethylmenaquinone 8 in the cytosol. MNXR97406_c, encoded by Soil748|Soil748.peg.3604.
- H+ + S-Adenosyl-L-methionine + 2-Demethylmenaquinone 8 → S-Adenosyl-L-homocysteine + Menaquinol 8 in the cytosol. MNXR95822_c, encoded by Soil748|Soil748.peg.3622.
- S-Adenosyl-L-methionine + Uroporphyrinogen III ⇌ H+ + S-Adenosyl-L-homocysteine + Precorrin 1 in the cytosol. MNXR110922_c, encoded by Soil748|Soil748.peg.2714 or Soil748|Soil748.peg.3134 or Soil748|Soil748.peg.3134.
- S-Adenosyl-L-methionine + Precorrin 1 ⇌ S-Adenosyl-L-homocysteine + Dihydrosirohydrochlorin in the cytosol. MNXR110923_c, encoded by Soil748|Soil748.peg.2714 or Soil748|Soil748.peg.3134 or Soil748|Soil748.peg.3134.
- S-Adenosyl-L-homocysteine + H2O ⇌ Homocysteine + Adenosine in the cytosol. MNXR95492_c, encoded by Soil748|Soil748.peg.335.
- Homocysteine + L-Serine ⇌ H2O + Cystathionine in the cytosol. MNXR106903_c, encoded by Soil748|Soil748.peg.11.
- H+ + Succinate + Cystathionine ⇌ L-Cysteine + O-Succinyl-L-homoserine in the cytosol. MNXR107552_c, encoded by Soil748|Soil748.peg.1441.
- ATP + L-Cysteine + L-Glutamate → H+ + Gamma-L-Glutamyl-L-cysteine + ADP + Phosphate in the cytosol. MNXR100074_c, encoded by Soil748|Soil748.peg.2027 or Soil748|Soil748.peg.3239.
- Glycine + ATP + Gamma-L-Glutamyl-L-cysteine → H+ + Reduced glutathione + ADP + Phosphate in the cytosol. MNXR100450_c, no gene assigned.
- Hydrogen peroxide + 2 Reduced glutathione → Oxidized glutathione + 2 H2O in the cytosol. MNXR100446_c, encoded by Soil748|Soil748.peg.3609.
- H+ + Oxidized glutathione + Nicotinamide adenine dinucleotide phosphate - reduced → Nicotinamide adenine dinucleotide phosphate + 2 Reduced glutathione in the cytosol. MNXR100098_c, encoded by Soil748|Soil748.peg.2582 or Soil748|Soil748.peg.1823.
- H2O + Reduced glutathione → Cys-Gly + L-Glutamate in the cytosol. MNXR100136_c, encoded by Soil748|Soil748.peg.2027.
- H2O + Cys-Gly → Glycine + L-Cysteine in the cytosol. MNXR95828_c, encoded by Soil748|Soil748.peg.1166 or Soil748|Soil748.peg.1826 or Soil748|Soil748.peg.1846 or Soil748|Soil748.peg.2649.
- L-Alanine + Glyoxylate ⇌ Pyruvate + Glycine in the cytosol. MNXR95618_c, encoded by Soil748|Soil748.peg.3596.
- H+ + 2-Oxobutanoate + Pyruvate → (S)-2-Aceto-2-hydroxybutanoate + CO2 in the cytosol. MNXR95260_c, no gene assigned.
- H+ + (S)-2-Aceto-2-hydroxybutanoate + Nicotinamide adenine dinucleotide phosphate - reduced → (R)-2,3-Dihydroxy-3-methylpentanoate + Nicotinamide adenine dinucleotide phosphate in the cytosol. MNXR100902_c, encoded by Soil748|Soil748.peg.1408.
- (R)-2,3-Dihydroxy-3-methylpentanoate → H2O + (S)-3-Methyl-2-oxopentanoate in the cytosol. MNXR97359_c, encoded by Soil748|Soil748.peg.1136.
- 2-Oxoglutarate + L-Isoleucine ⇌ (S)-3-Methyl-2-oxopentanoate + L-Glutamate in the cytosol. MNXR96228_c, encoded by Soil748|Soil748.peg.1413 or Soil748|Soil748.peg.2927.
- Coenzyme A + (S)-3-Methyl-2-oxopentanoate + Nicotinamide adenine dinucleotide → Nicotinamide adenine dinucleotide - reduced + CO2 + 2-Methylbutanoyl-CoA in the cytosol. MNXR102174_c, encoded by Soil748|Soil748.peg.1823.
- O2 + 2 2-Methylbutanoyl-CoA → 2 H2O + 2 Trans-2-Methylbut-2-enoyl-CoA in the cytosol. MNXR95309_c, encoded by Soil748|Soil748.peg.244.
- H2O + Trans-2-Methylbut-2-enoyl-CoA ⇌ (S)-3-Hydroxy-2-methylbutyryl-CoA in the cytosol. MNXR97894_c, encoded by Soil748|Soil748.peg.254.
- (S)-3-Hydroxy-2-methylbutyryl-CoA + Nicotinamide adenine dinucleotide ⇌ H+ + Nicotinamide adenine dinucleotide - reduced + 2-Methyl-3-acetoacetyl-CoA in the cytosol. MNXR100550_c, no gene assigned.
- Coenzyme A + 2-Methyl-3-acetoacetyl-CoA → Acetyl-CoA + Propanoyl-CoA in the cytosol. MNXR95195_c, encoded by Soil748|Soil748.peg.9.
- Dodecanoyl CoA n C120CoA C33H54N7O17P3S + Acetyl-CoA ⇌ Coenzyme A + 3-Oxotetradecanoyl-CoA in the cytosol. MNXR95202_c, encoded by Soil748|Soil748.peg.9.
- Coenzyme A + 3-Oxotetradecanoyl-CoA → Acetyl-CoA + Dodecanoyl-CoA (n-C12:0CoA) in the cytosol. MNXR95201_c_2, encoded by Soil748|Soil748.peg.1948 or Soil748|Soil748.peg.2939 or Soil748|Soil748.peg.9.
- Coenzyme A + 3-Oxooctadecanoyl-CoA ⇌ Acetyl-CoA + Palmitoyl-CoA (n-C16:0CoA) in the cytosol. MNXR95204_c, encoded by Soil748|Soil748.peg.1948 or Soil748|Soil748.peg.2939 or Soil748|Soil748.peg.9.
- Coenzyme A + Acetaldehyde + Nicotinamide adenine dinucleotide ⇌ H+ + Nicotinamide adenine dinucleotide - reduced + Acetyl-CoA in the cytosol. MNXR95210_c, encoded by Soil748|Soil748.peg.1759.
- Acetyl-CoA + ATP + Bicarbonate → H+ + Malonyl-CoA + ADP + Phosphate in the cytosol. MNXR95219_c, encoded by Soil748|Soil748.peg.251 or Soil748|Soil748.peg.3681.
- 3 H+ + Malonyl-CoA + 2 Nicotinamide adenine dinucleotide phosphate - reduced + Octanoate (n-C8:0) → Coenzyme A + CO2 + Decanoate (n-C10:0) + H2O + 2 Nicotinamide adenine dinucleotide phosphate in the cytosol. MNXR99382_c, encoded by Soil748|Soil748.peg.3696 or (Soil748|Soil748.peg.2941 and Soil748|Soil748.peg.3125).
- 3 H+ + Decanoate (n-C10:0) + Malonyl-CoA + 2 Nicotinamide adenine dinucleotide phosphate - reduced → Coenzyme A + CO2 + Dodecanoate (n-C12:0) + H2O + 2 Nicotinamide adenine dinucleotide phosphate in the cytosol. MNXR99386_c, encoded by Soil748|Soil748.peg.3696 or (Soil748|Soil748.peg.2941 and Soil748|Soil748.peg.3125).
- Dodecanoate (n-C12:0) + ATP + 2-Acyl-sn-glycero-3-phosphoethanolamine (n-C12:0) → Diphosphate + AMP + Phosphatidylethanolamine (didodecanoyl, n-C12:0) in the cytosol. MNXR94757_c, no gene assigned.
- Dodecanoate (n-C12:0) + ATP + 2-Acyl-sn-glycero-3-phosphoglycerol (n-C12:0) → Diphosphate + AMP + Phosphatidylglycerol (didodecanoyl, n-C12:0) in the cytosol. MNXR94771_c, no gene assigned.
- 3 H+ + Dodecanoate (n-C12:0) + Malonyl-CoA + 2 Nicotinamide adenine dinucleotide phosphate - reduced → Coenzyme A + CO2 + Tetradecanoate (n-C14:0) + H2O + 2 Nicotinamide adenine dinucleotide phosphate in the cytosol. MNXR99390_c, encoded by Soil748|Soil748.peg.2385 or Soil748|Soil748.peg.3696 or (Soil748|Soil748.peg.2941 and Soil748|Soil748.peg.3125).
- Tetradecanoate (n-C14:0) + ATP + 2-Acyl-sn-glycero-3-phosphoethanolamine (n-C14:0) → Diphosphate + AMP + Phosphatidylethanolamine (ditetradecanoyl, n-C14:0) in the cytosol. MNXR94758_c, no gene assigned.
- Tetradecanoate (n-C14:0) + ATP + 2-Acyl-sn-glycero-3-phosphoglycerol (n-C14:0) → Diphosphate + AMP + Phosphatidylglycerol (ditetradecanoyl, n-C14:0) in the cytosol. MNXR94772_c, no gene assigned.
- Coenzyme A + Tetradecanoate (n-C14:0) + ATP → Diphosphate + AMP + Tetradecanoyl-CoA (n-C14:0CoA) in the cytosol. MNXR99145_c, encoded by Soil748|Soil748.peg.444 or Soil748|Soil748.peg.560 or Soil748|Soil748.peg.771.
- Tetradecanoyl-CoA (n-C14:0CoA) + Flavin adenine dinucleotide oxidized ⇌ Flavin adenine dinucleotide reduced + Trans-Tetradec-2-enoyl-CoA in the cytosol. MNXR95300_c, encoded by Soil748|Soil748.peg.1182 or Soil748|Soil748.peg.271 or Soil748|Soil748.peg.693.
- Tetradecenoyl-CoA (n-C14:1CoA) ⇌ Trans-Tetradec-2-enoyl-CoA in the cytosol. MNXR96940_c, encoded by Soil748|Soil748.peg.1230 or Soil748|Soil748.peg.1947 or Soil748|Soil748.peg.426.
- H2O + Trans-Tetradec-2-enoyl-CoA → (S)-3-Hydroxytetradecanoyl-CoA in the cytosol. MNXR97891_c, encoded by Soil748|Soil748.peg.1230.
- (S)-3-Hydroxytetradecanoyl-CoA + Nicotinamide adenine dinucleotide → H+ + Nicotinamide adenine dinucleotide - reduced + 3-Oxotetradecanoyl-CoA in the cytosol. MNXR100547_c_2, encoded by Soil748|Soil748.peg.1947 or Soil748|Soil748.peg.3474.
- H2O + Tetradecanoyl-CoA (n-C14:0CoA) → H+ + Coenzyme A + Tetradecanoate (n-C14:0) in the cytosol. MNXR99129_c, encoded by Soil748|Soil748.peg.2659.
- 7 Coenzyme A + Tetradecanoate (n-C14:0) + 6 H2O + ATP + 6 Flavin adenine dinucleotide oxidized + 6 Nicotinamide adenine dinucleotide → 6 H+ + 6 Nicotinamide adenine dinucleotide - reduced + Diphosphate + AMP + 7 Acetyl-CoA + 6 Flavin adenine dinucleotide reduced in the cytosol. MNXR99245_c, encoded by (Soil748|Soil748.peg.1379 and Soil748|Soil748.peg.398) or (Soil748|Soil748.peg.1948 and Soil748|Soil748.peg.560).
- Acetyl-CoA + L-Glutamate → H+ + Coenzyme A + N-Acetyl-L-glutamate in the cytosol. MNXR95259_c, encoded by Soil748|Soil748.peg.2315 or Soil748|Soil748.peg.3546.
- ATP + N-Acetyl-L-glutamate → N-Acetyl-L-glutamyl 5-phosphate + ADP in the cytosol. MNXR95256_c, encoded by Soil748|Soil748.peg.2314.
- H+ + N-Acetyl-L-glutamyl 5-phosphate + Nicotinamide adenine dinucleotide phosphate - reduced → N-Acetyl-L-glutamate 5-semialdehyde + Nicotinamide adenine dinucleotide phosphate + Phosphate in the cytosol. MNXR95530_c, encoded by Soil748|Soil748.peg.2317.
- 2-Oxoglutarate + N2-Acetyl-L-ornithine ⇌ N-Acetyl-L-glutamate 5-semialdehyde + L-Glutamate in the cytosol. MNXR95388_c, encoded by Soil748|Soil748.peg.2313.
- N-Acetyl-L-glutamate 5-semialdehyde + H2O → L-Glutamate 5-semialdehyde + Acetate in the cytosol. MNXR101860_c, encoded by Soil748|Soil748.peg.3616 or Soil748|Soil748.peg.622.
- H2O + L-Glutamate 5-semialdehyde + Nicotinamide adenine dinucleotide → 2 H+ + Nicotinamide adenine dinucleotide - reduced + L-Glutamate in the cytosol. MNXR103352_c, encoded by Soil748|Soil748.peg.668.
- 2-Oxoglutarate + L-Alanine ⇌ Pyruvate + L-Glutamate in the cytosol. MNXR95698_c, encoded by Soil748|Soil748.peg.1151 or Soil748|Soil748.peg.764.
- H+ + 2 Pyruvate → (S)-2-Acetolactate + CO2 in the cytosol. MNXR95271_c, encoded by Soil748|Soil748.peg.1407 or (Soil748|Soil748.peg.1406 and Soil748|Soil748.peg.1407).
- H+ + (S)-2-Acetolactate + Nicotinamide adenine dinucleotide phosphate - reduced → (R)-2,3-Dihydroxy-3-methylbutanoate + Nicotinamide adenine dinucleotide phosphate in the cytosol. MNXR97523_c_2, encoded by Soil748|Soil748.peg.1408.
- (R)-2,3-Dihydroxy-3-methylbutanoate → H2O + 3-Methyl-2-oxobutanoate in the cytosol. MNXR97358_c, encoded by Soil748|Soil748.peg.1136 or Soil748|Soil748.peg.1405.
- H2O + Acetyl-CoA + 3-Methyl-2-oxobutanoate → H+ + Coenzyme A + 3-Carboxy-3-hydroxy-4-methylpentanoate in the cytosol. MNXR100879_c, encoded by Soil748|Soil748.peg.1414 or Soil748|Soil748.peg.2473.
- 2-Isopropylmaleate + H2O ⇌ 3-Carboxy-3-hydroxy-4-methylpentanoate in the cytosol. MNXR100826_c, encoded by Soil748|Soil748.peg.1433 and Soil748|Soil748.peg.1434.
- 3-Carboxy-3-hydroxy-4-methylpentanoate → 3-Carboxy-2-hydroxy-4-methylpentanoate in the cytosol. MNXR113536_c, encoded by Soil748|Soil748.peg.1433 or Soil748|Soil748.peg.1434.
- Nicotinamide adenine dinucleotide + 3-Carboxy-2-hydroxy-4-methylpentanoate → H+ + Nicotinamide adenine dinucleotide - reduced + 3-Carboxy-4-methyl-2-oxopentanoate in the cytosol. MNXR100878_c, encoded by Soil748|Soil748.peg.1412.
- H+ + 3-Carboxy-4-methyl-2-oxopentanoate → CO2 + 4-Methyl-2-oxopentanoate in the cytosol. MNXR102180_c, spontaneous (no gene).
- L-Leucine + 2-Oxoglutarate ⇌ 4-Methyl-2-oxopentanoate + L-Glutamate in the cytosol. MNXR96229_c, encoded by Soil748|Soil748.peg.1413 or Soil748|Soil748.peg.2927.
- L-Leucine + H2O + Nicotinamide adenine dinucleotide ⇌ H+ + Nicotinamide adenine dinucleotide - reduced + Ammonium + 4-Methyl-2-oxopentanoate in the cytosol. MNXR101096_c, encoded by Soil748|Soil748.peg.2209.
- Coenzyme A + 4-Methyl-2-oxopentanoate + Nicotinamide adenine dinucleotide → Nicotinamide adenine dinucleotide - reduced + CO2 + Isovaleryl-CoA in the cytosol. MNXR102172_c, encoded by Soil748|Soil748.peg.1823.
- Coenzyme A + Ferredoxin (oxidized form 4:2) + 4-Methyl-2-oxopentanoate ⇌ H+ + CO2 + Ferredoxin (reduced form 4:2) + Isovaleryl-CoA in the cytosol. MNXR105214_c, no gene assigned.
- H+ + Nicotinamide adenine dinucleotide - reduced + Ferredoxin (reduced form 4:2) + 2 Nicotinamide adenine dinucleotide phosphate → Ferredoxin (oxidized form 4:2) + 2 Nicotinamide adenine dinucleotide phosphate - reduced + Nicotinamide adenine dinucleotide in the cytosol. MNXR99648_c, encoded by Soil748|Soil748.peg.3630.
- Ferredoxin (oxidized form 4:2) + 2 H2 + Nicotinamide adenine dinucleotide phosphate ⇌ 3 H+ + Ferredoxin (reduced form 4:2) + Nicotinamide adenine dinucleotide phosphate - reduced in the cytosol. MNXR100760_c, no gene assigned.
- Coenzyme A + Ferredoxin (oxidized form 4:2) + Phenylpyruvate ⇌ H+ + CO2 + Ferredoxin (reduced form 4:2) + Phenylacetyl-CoA in the cytosol. MNXR138532_c, no gene assigned.
- H+ + 2-C-methyl-D-erythritol 2,4-cyclodiphosphate + Ferredoxin (reduced form 4:2) → Ferredoxin (oxidized form 4:2) + H2O + 1-hydroxy-2-methyl-2-(E)-butenyl 4-diphosphate in the cytosol. MNXR101449_c, encoded by Soil748|Soil748.peg.1532.
- Ferredoxin (reduced form 4:2) + Flavin adenine dinucleotide reduced + 2 Nicotinamide adenine dinucleotide ⇌ 2 Nicotinamide adenine dinucleotide - reduced + Ferredoxin (oxidized form 4:2) + Flavin adenine dinucleotide oxidized in the cytosol. MNXR101862_c, encoded by Soil748|Soil748.peg.436.
- H+ + Nicotinamide adenine dinucleotide - reduced + 1-hydroxy-2-methyl-2-(E)-butenyl 4-diphosphate → Dimethylallyl diphosphate + H2O + Nicotinamide adenine dinucleotide in the cytosol. MNXR97524_c, encoded by Soil748|Soil748.peg.1110 or Soil748|Soil748.peg.3212.
- Dimethylallyl diphosphate + Isopentenyl diphosphate → Geranyl diphosphate + Diphosphate in the cytosol. MNXR97512_c, encoded by Soil748|Soil748.peg.1889.
- Geranyl diphosphate + Isopentenyl diphosphate → Diphosphate + Farnesyl diphosphate in the cytosol. MNXR99634_c, encoded by Soil748|Soil748.peg.1889 or Soil748|Soil748.peg.29.
- Farnesyl diphosphate + 7 Isopentenyl diphosphate → 7 Diphosphate + (E,E,E,E,E,E,E,Z,Z) Decaprenyl diphosphate in the cytosol. MNXR97190_c, no gene assigned.
- Isopentenyl diphosphate + (E,E,E,E,E,E,E,Z,Z) Decaprenyl diphosphate → Diphosphate + Undecaprenyl diphosphate in the cytosol. MNXR105053_c, encoded by Soil748|Soil748.peg.2468.
- H2O + Undecaprenyl diphosphate → H+ + Undecaprenyl phosphate + Phosphate in the cytosol. MNXR105042_c, encoded by Soil748|Soil748.peg.3086.
- Undecaprenyl phosphate + UDPgalactose → UMP + Undecaprenyl-diphosphate-galactose in the cytosol. MNXR138665_c, no gene assigned.
- DTDP-L-rhamnose + Undecaprenyl-diphosphate-galactose → H+ + DTDP + Undecaprenyl-diphosphate-galactose-rhamnose in the cytosol. MNXR138675_c, no gene assigned.
- Nicotinamide adenine dinucleotide + TTP ⇌ H+ + DTDP + Nicotinamide adenine dinucleotide phosphate in the cytosol. MNXR142368_c, encoded by Soil748|Soil748.peg.3766.
- DTDP + ATP ⇌ ADP + TTP in the cytosol. MNXR141917_c, encoded by Soil748|Soil748.peg.2589.
- DTDP + ATP → DTTP + ADP in the cytosol. MNXR101937_c, encoded by Soil748|Soil748.peg.1079 or Soil748|Soil748.peg.2589.
- H+ + DTTP + D-Glucose 1-phosphate → Diphosphate + DTDPglucose in the cytosol. MNXR99846_c, encoded by Soil748|Soil748.peg.2422.
- DTDPglucose → H2O + DTDP-4-dehydro-6-deoxy-D-glucose in the cytosol. MNXR104761_c, encoded by Soil748|Soil748.peg.2421 or Soil748|Soil748.peg.2456.
- DTDP-4-dehydro-6-deoxy-D-glucose → DTDP-4-dehydro-6-deoxy-L-mannose in the cytosol. MNXR138853_c, no gene assigned.
- H+ + Nicotinamide adenine dinucleotide phosphate - reduced + DTDP-4-dehydro-6-deoxy-L-mannose → Nicotinamide adenine dinucleotide phosphate + DTDP-L-rhamnose in the cytosol. MNXR138854_c, no gene assigned.
- H2O + DTTP → H+ + Diphosphate + DTMP in the cytosol. MNXR97809_c, encoded by Soil748|Soil748.peg.120 or Soil748|Soil748.peg.3268.
- H2O + DTMP → Thymidine + Phosphate in the cytosol. MNXR102035_c, encoded by Soil748|Soil748.peg.2716.
- ATP + Thymidine → H+ + DTMP + ADP in the cytosol. MNXR104885_c, encoded by Soil748|Soil748.peg.1917.
- DTMP + ATP → DTDP + ADP in the cytosol. MNXR97804_c, encoded by Soil748|Soil748.peg.939.
- Thymidine + Phosphate ⇌ Thymine + 2-Deoxy-D-ribose 1-phosphate in the cytosol. MNXR138868_c, encoded by Soil748|Soil748.peg.226.
- Deoxyadenosine + Phosphate ⇌ Adenine + 2-Deoxy-D-ribose 1-phosphate in the cytosol. MNXR138728_c, encoded by Soil748|Soil748.peg.234.
- Deoxyguanosine + Phosphate ⇌ Guanine + 2-Deoxy-D-ribose 1-phosphate in the cytosol. MNXR138729_c, encoded by Soil748|Soil748.peg.234.
- Phosphate + Deoxyinosine ⇌ Hypoxanthine + 2-Deoxy-D-ribose 1-phosphate in the cytosol. MNXR138730_c, encoded by Soil748|Soil748.peg.234.
- Deoxyuridine + Phosphate ⇌ Uracil + 2-Deoxy-D-ribose 1-phosphate in the cytosol. MNXR138258_c, encoded by Soil748|Soil748.peg.234.
- Uracil + 5-Phospho-alpha-D-ribose 1-diphosphate → Diphosphate + UMP in the cytosol. MNXR105142_c, encoded by Soil748|Soil748.peg.3736 or Soil748|Soil748.peg.780.
- H2O + UMP → Uridine + Phosphate in the cytosol. MNXR102032_c, encoded by Soil748|Soil748.peg.2716.
- H2O + Uridine → Uracil + D-Ribose in the cytosol. MNXR105161_c, encoded by Soil748|Soil748.peg.47.
- Uridine + Phosphate ⇌ Uracil + Alpha-D-Ribose 1-phosphate in the cytosol. MNXR103377_c, encoded by Soil748|Soil748.peg.226.
- Deoxyuridine + Phosphate ⇌ Uracil + 2-deoxy-alpha-D-ribose 1-phosphate in the cytosol. MNXR97818_c, encoded by Soil748|Soil748.peg.226.
- Thymidine + Phosphate ⇌ Thymine + 2-deoxy-alpha-D-ribose 1-phosphate in the cytosol. MNXR104887_c, encoded by Soil748|Soil748.peg.226.
- Deoxyguanosine + Phosphate ⇌ Guanine + 2-deoxy-alpha-D-ribose 1-phosphate in the cytosol. MNXR103346_c, encoded by Soil748|Soil748.peg.234.
- H+ + H2O + Guanine → Ammonium + Xanthine in the cytosol. MNXR100464_c, encoded by Soil748|Soil748.peg.881.
- Xanthine + H2O + Nicotinamide adenine dinucleotide → H+ + Nicotinamide adenine dinucleotide - reduced + Urate in the cytosol. MNXR105225_c, encoded by Soil748|Soil748.peg.3685 or (Soil748|Soil748.peg.878 and Soil748|Soil748.peg.879).
- 2 H2O + O2 + Urate → CO2 + Hydrogen peroxide + Allantoin in the cytosol. MNXR105159_c, encoded by Soil748|Soil748.peg.870 or (Soil748|Soil748.peg.869 and Soil748|Soil748.peg.870).
- H2O + Allantoin → H+ + Allantoate in the cytosol. MNXR95769_c, encoded by Soil748|Soil748.peg.876.
- H2O + Allantoate ⇌ Urea + (-)-Ureidoglycolate in the cytosol. MNXR95767_c, encoded by Soil748|Soil748.peg.2135.
- Urea + CO2 + H2O + ATP → 2 H+ + Allophanate + ADP + Phosphate in the cytosol. MNXR124092_c, encoded by Soil748|Soil748.peg.237 or Soil748|Soil748.peg.464 or Soil748|Soil748.peg.3681.
- 3 H+ + Allophanate + H2O → 2 CO2 + 2 Ammonium in the cytosol. MNXR95786_c, encoded by Soil748|Soil748.peg.379.
- 2 H+ + H2O + (-)-Ureidoglycolate → CO2 + 2 Ammonium + Glyoxylate in the cytosol. MNXR105091_c, no gene assigned.
- H+ + 2 Glyoxylate → CO2 + 2-Hydroxy-3-oxopropanoate in the cytosol. MNXR100303_c, encoded by Soil748|Soil748.peg.873.
- Hydroxypyruvate ⇌ 2-Hydroxy-3-oxopropanoate in the cytosol. MNXR100692_c, encoded by Soil748|Soil748.peg.871.
- H+ + Nicotinamide adenine dinucleotide - reduced + 2-Hydroxy-3-oxopropanoate ⇌ (R)-Glycerate + Nicotinamide adenine dinucleotide in the cytosol. MNXR100682_c, encoded by Soil748|Soil748.peg.2053 or Soil748|Soil748.peg.872.
- (R)-Glycerate + ATP → H+ + 3-Phospho-D-glycerate + ADP in the cytosol. MNXR100328_c, encoded by Soil748|Soil748.peg.1840 or Soil748|Soil748.peg.874.
- 3-Phospho-D-glycerate + Nicotinamide adenine dinucleotide → H+ + Nicotinamide adenine dinucleotide - reduced + 3-Phosphohydroxypyruvate in the cytosol. MNXR102527_c, encoded by Soil748|Soil748.peg.1410 or Soil748|Soil748.peg.635.
- 3-Phosphohydroxypyruvate + L-Glutamate → 2-Oxoglutarate + O-Phospho-L-serine in the cytosol. MNXR103225_c, encoded by Soil748|Soil748.peg.3421.
- H+ + Lipoamide C8H15NOS2 + 2-Oxoglutarate ⇌ CO2 + S Succinyldihydrolipoamide C12H20NO4S2 in the cytosol. MNXR95657_c, no gene assigned.
- Coenzyme A + S Succinyldihydrolipoamide C12H20NO4S2 → Dihydrolipoamide C8H17NOS2 + Succinyl-CoA in the cytosol. MNXR95656_c, encoded by Soil748|Soil748.peg.1822.
- Coenzyme A + S-Acetyldihydrolipoamide ⇌ Dihydrolipoamide C8H17NOS2 + Acetyl-CoA in the cytosol. MNXR102430_c, no gene assigned.
- Dihydrolipoamide C8H17NOS2 + Nicotinamide adenine dinucleotide → H+ + Nicotinamide adenine dinucleotide - reduced + Lipoamide C8H15NOS2 in the cytosol. MNXR100066_c, encoded by Soil748|Soil748.peg.2582 or (Soil748|Soil748.peg.235 and Soil748|Soil748.peg.2642).
- H+ + Lipoamide C8H15NOS2 + Pyruvate → CO2 + S-Acetyldihydrolipoamide in the cytosol. MNXR102427_c, encoded by Soil748|Soil748.peg.2582 or (Soil748|Soil748.peg.674 and Soil748|Soil748.peg.675).
- Lipoamide C8H15NOS2 + 2 Hydroxyethyl ThPP ⇌ Thiamine diphosphate + S-Acetyldihydrolipoamide in the cytosol. MNXR102429_c, encoded by Soil748|Soil748.peg.2380 or Soil748|Soil748.peg.2846 or (Soil748|Soil748.peg.675 and Soil748|Soil748.peg.674).
- H+ + 2-Oxoglutarate + Thiamine diphosphate → CO2 + Succinate semialdehyde-thiamin diphosphate anion in the cytosol. MNXR102244_c, encoded by Soil748|Soil748.peg.3619.
- Isochorismate + Succinate semialdehyde-thiamin diphosphate anion → Pyruvate + Thiamine diphosphate + 2-Succinyl-6-hydroxy-2,4-cyclohexadiene-1-carboxylate in the cytosol. MNXR104371_c, encoded by Soil748|Soil748.peg.3619.
- Pyruvate + L-Aspartate 4-semialdehyde → H+ + 2 H2O + 2,3-Dihydrodipicolinate in the cytosol. MNXR97394_c, encoded by Soil748|Soil748.peg.2566 or Soil748|Soil748.peg.2811.
- H+ + Nicotinamide adenine dinucleotide phosphate - reduced + 2,3-Dihydrodipicolinate → Nicotinamide adenine dinucleotide phosphate + 2,3,4,5-Tetrahydrodipicolinate in the cytosol. MNXR138232_c, encoded by Soil748|Soil748.peg.2574.
- H2O + Succinyl-CoA + 2,3,4,5-Tetrahydrodipicolinate → Coenzyme A + N-Succinyl-2-L-amino-6-oxoheptanedioate in the cytosol. MNXR138858_c, encoded by Soil748|Soil748.peg.1155.
- Coenzyme A + N-Succinyl-2-L-amino-6-oxoheptanedioate → H2O + tetrahydrodipicolinate + Succinyl-CoA in the cytosol. MNXR104806_c, encoded by Soil748|Soil748.peg.1155.
- H2O + Acetyl-CoA + tetrahydrodipicolinate → Coenzyme A + L-2-acetamido-6-oxoheptanedioate in the cytosol. MNXR95864_c, encoded by Soil748|Soil748.peg.1019 or Soil748|Soil748.peg.1111.
- L-2-acetamido-6-oxoheptanedioate + 2 L-Glutamate → N-acetyl-L,L-2,6-diaminopimelate + 2-Oxoglutarate in the cytosol. MNXR95434_c, encoded by Soil748|Soil748.peg.1499.
- N-acetyl-L,L-2,6-diaminopimelate + H2O → Acetate + LL-2,6-Diaminoheptanedioate in the cytosol. MNXR97140_c, encoded by Soil748|Soil748.peg.2679 or Soil748|Soil748.peg.1743 or Soil748|Soil748.peg.219.
- Acetate + ATP ⇌ Acetyl phosphate + ADP in the cytosol. MNXR95269_c, encoded by Soil748|Soil748.peg.3039.
- Acetyl-CoA + Phosphate ⇌ Coenzyme A + Acetyl phosphate in the cytosol. MNXR103319_c, encoded by Soil748|Soil748.peg.3040.
- H2O + Acetyl phosphate → H+ + Acetate + Phosphate in the cytosol. MNXR95427_c, encoded by Soil748|Soil748.peg.1458.
- Coenzyme A + Acetate + ATP → Diphosphate + AMP + Acetyl-CoA in the cytosol. MNXR95413_c, encoded by Soil748|Soil748.peg.2844 or Soil748|Soil748.peg.886 or (Soil748|Soil748.peg.2844 and Soil748|Soil748.peg.857).
- Acetyl-CoA + Acyl carrier protein ⇌ Coenzyme A + Acetyl-ACP in the cytosol. MNXR95376_c, encoded by Soil748|Soil748.peg.2062 or Soil748|Soil748.peg.2386 or Soil748|Soil748.peg.3696.
- Acetyl-ACP + Malonyl-[acyl-carrier protein] → Acetoacetyl-ACP + CO2 + Acyl carrier protein in the cytosol. MNXR100912_c, encoded by Soil748|Soil748.peg.2385 and Soil748|Soil748.peg.2387.
- 11 H+ + Acetoacetyl-ACP + 3 Malonyl-[acyl-carrier protein] + 8 Nicotinamide adenine dinucleotide phosphate - reduced → 3 CO2 + 4 H2O + 8 Nicotinamide adenine dinucleotide phosphate + 3 Acyl carrier protein + Decanoyl-ACP (n-C10:0ACP) in the cytosol. MNXR96373_c, encoded by Soil748|Soil748.peg.2538 or (Soil748|Soil748.peg.2538 and Soil748|Soil748.peg.2663).
- 3 H+ + Malonyl-[acyl-carrier protein] + 2 Nicotinamide adenine dinucleotide phosphate - reduced + Decanoyl-ACP (n-C10:0ACP) → CO2 + H2O + 2 Nicotinamide adenine dinucleotide phosphate + Dodecanoyl-ACP (n-C12:0ACP) + Acyl carrier protein in the cytosol. MNXR99388_c, encoded by Soil748|Soil748.peg.2538 or (Soil748|Soil748.peg.2538 and Soil748|Soil748.peg.2663).
- H+ + Dodecanoyl-ACP (n-C12:0ACP) + Phosphate → Dodecanoly-phosphate (n-C12:0) + Acyl carrier protein in the cytosol. MNXR95395_c, no gene assigned.
- Dodecanoly-phosphate (n-C12:0) + Glycerol 3-phosphate → H+ + 1-dodecanoyl-sn-glycerol 3-phosphate + Phosphate in the cytosol. MNXR95869_c, encoded by Soil748|Soil748.peg.1605.
- 1-dodecanoyl-sn-glycerol 3-phosphate + Dodecanoyl-ACP (n-C12:0ACP) → 1,2-didodecanoyl-sn-glycerol 3-phosphate + Acyl carrier protein in the cytosol. MNXR95558_c, encoded by Soil748|Soil748.peg.2984.
- H+ + CTP + 1,2-didodecanoyl-sn-glycerol 3-phosphate → Diphosphate + CDP-1,2-didodecanoylglycerol in the cytosol. MNXR97154_c, no gene assigned.
- CDP-1,2-didodecanoylglycerol + Glycerol 3-phosphate → H+ + CMP + Phosphatidylglycerophosphate (didodecanoyl, n-C12:0) in the cytosol. MNXR102589_c, no gene assigned.
- ATP + Tetradecenoate (n-C14:1) + Acyl carrier protein → Diphosphate + AMP + Cis-tetradec-7-enoyl-[acyl-carrier protein] (n-C14:1) in the cytosol. MNXR95141_c, no gene assigned.
- H+ + Cis-tetradec-7-enoyl-[acyl-carrier protein] (n-C14:1) + Phosphate → Tetradecanoyl-phosphate (n-C14:1) + Acyl carrier protein in the cytosol. MNXR95397_c, no gene assigned.
- Tetradecanoyl-phosphate (n-C14:1) + Glycerol 3-phosphate → H+ + Phosphate + 1-tetradec-7-enoyl-sn-glycerol 3-phosphate in the cytosol. MNXR95871_c, encoded by Soil748|Soil748.peg.1605.
- Cis-tetradec-7-enoyl-[acyl-carrier protein] (n-C14:1) + 1-tetradec-7-enoyl-sn-glycerol 3-phosphate → 1,2-ditetradec-7-enoyl-sn-glycerol 3-phosphate + Acyl carrier protein in the cytosol. MNXR95560_c, encoded by Soil748|Soil748.peg.2984.
- H+ + CTP + 1,2-ditetradec-7-enoyl-sn-glycerol 3-phosphate → Diphosphate + CDP-1,2-ditetradec-7-enoylglycerol in the cytosol. MNXR97156_c, no gene assigned.
- CDP-1,2-ditetradec-7-enoylglycerol + Glycerol 3-phosphate → H+ + CMP + Phosphatidylglycerophosphate (ditetradec-7-enoyl, n-C14:1) in the cytosol. MNXR102591_c, no gene assigned.
- Malonyl-CoA + Acyl carrier protein ⇌ Coenzyme A + Malonyl-[acyl-carrier protein] in the cytosol. MNXR101421_c, encoded by Soil748|Soil748.peg.2384 or Soil748|Soil748.peg.2386 or Soil748|Soil748.peg.3696.
- 14 H+ + Acetoacetyl-ACP + 4 Malonyl-[acyl-carrier protein] + 10 Nicotinamide adenine dinucleotide phosphate - reduced → 4 CO2 + 5 H2O + 10 Nicotinamide adenine dinucleotide phosphate + Dodecanoyl-ACP (n-C12:0ACP) + 4 Acyl carrier protein in the cytosol. MNXR96378_c, encoded by Soil748|Soil748.peg.2940.
- H2O + Dodecanoyl-ACP (n-C12:0ACP) → H+ + Dodecanoate (n-C12:0) + Acyl carrier protein in the cytosol. MNXR99087_c, encoded by Soil748|Soil748.peg.3696.
- Coenzyme A + Myristoyl ACP ⇌ Tetradecanoyl-CoA (n-C14:0CoA) + Acyl carrier protein in the cytosol. MNXR123649_c, encoded by Soil748|Soil748.peg.2384.
- Tetradecanoyl-CoA (n-C14:0CoA) + Glycerol 3-phosphate → Coenzyme A + 1-tetradecanoyl-sn-glycerol 3-phosphate in the cytosol. MNXR126823_c, encoded by Soil748|Soil748.peg.1605.
- 1-tetradecanoyl-sn-glycerol 3-phosphate + Myristoyl-ACP (n-C14:0ACP) → 1,2-ditetradecanoyl-sn-glycerol 3-phosphate + Acyl carrier protein in the cytosol. MNXR95559_c, encoded by Soil748|Soil748.peg.2984.
- H+ + 1,2-ditetradecanoyl-sn-glycerol 3-phosphate + CTP → Diphosphate + CDP-1,2-ditetradecanoylglycerol in the cytosol. MNXR97155_c, no gene assigned.
- CDP-1,2-ditetradecanoylglycerol + Glycerol 3-phosphate → H+ + CMP + Phosphatidylglycerophosphate (ditetradecanoyl, n-C14:0) in the cytosol. MNXR102590_c, no gene assigned.
- H+ + Coenzyme A + hexadecanoyl acp ⇌ Palmitoyl-CoA (n-C16:0CoA) + Acyl carrier protein in the cytosol. MNXR114020_c, encoded by Soil748|Soil748.peg.2384.
- Flavin adenine dinucleotide oxidized + Palmitoyl-CoA (n-C16:0CoA) ⇌ Flavin adenine dinucleotide reduced + Trans-Hexadec-2-enoyl-CoA in the cytosol. MNXR95301_c, encoded by Soil748|Soil748.peg.1182 or Soil748|Soil748.peg.271 or Soil748|Soil748.peg.693.
- Hexadecenoyl-CoA (n-C16:1CoA) ⇌ Trans-Hexadec-2-enoyl-CoA in the cytosol. MNXR96941_c, encoded by Soil748|Soil748.peg.1230 or Soil748|Soil748.peg.1947 or Soil748|Soil748.peg.426.
- H2O + Trans-Hexadec-2-enoyl-CoA → (S)-3-Hydroxyhexadecanoyl-CoA in the cytosol. MNXR97892_c, encoded by Soil748|Soil748.peg.1379 or Soil748|Soil748.peg.1947 or Soil748|Soil748.peg.254 or Soil748|Soil748.peg.426 or Soil748|Soil748.peg.1164 or Soil748|Soil748.peg.1230.
- Nicotinamide adenine dinucleotide + (S)-3-Hydroxyhexadecanoyl-CoA → H+ + Nicotinamide adenine dinucleotide - reduced + 3-Oxohexadecanoyl-CoA in the cytosol. MNXR100548_c_2, encoded by Soil748|Soil748.peg.1947 or Soil748|Soil748.peg.3474.
- Coenzyme A + 3-Oxohexadecanoyl-CoA → Acetyl-CoA + Tetradecanoyl-CoA (n-C14:0CoA) in the cytosol. MNXR95203_c_2, encoded by Soil748|Soil748.peg.1948 or Soil748|Soil748.peg.2939 or Soil748|Soil748.peg.9.
- Butyrate (n-C4:0) + Acetyl-CoA → Butanoyl-CoA + Acetate in the cytosol. MNXR96217_c, encoded by Soil748|Soil748.peg.290.
- Butanoyl-CoA + Acetate ⇌ Acetyl-CoA + butanoate in the cytosol. MNXR106854_c, encoded by Soil748|Soil748.peg.290.
- 8 H+ + Acetyl-CoA + 3 Malonyl-CoA + 6 Nicotinamide adenine dinucleotide phosphate - reduced → 4 Coenzyme A + 3 CO2 + 2 H2O + 6 Nicotinamide adenine dinucleotide phosphate + Octanoate (n-C8:0) in the cytosol. MNXR99416_c, encoded by Soil748|Soil748.peg.3696 or (Soil748|Soil748.peg.2941 and Soil748|Soil748.peg.3125).
- Coenzyme A + ATP + Octanoate (n-C8:0) → Diphosphate + AMP + Octanoyl-CoA (n-C8:0CoA) in the cytosol. MNXR99205_c, encoded by Soil748|Soil748.peg.1867.
- Flavin adenine dinucleotide oxidized + Octanoyl-CoA (n-C8:0CoA) ⇌ Flavin adenine dinucleotide reduced + Trans-Oct-2-enoyl-CoA in the cytosol. MNXR95304_c, encoded by Soil748|Soil748.peg.1182 or Soil748|Soil748.peg.271 or Soil748|Soil748.peg.693.
- H+ + Octanoyl-CoA (n-C8:0CoA) + an oxidized electron-transfer flavoprotein ⇌ Trans-Oct-2-enoyl-CoA + a reduced electron-transfer flavoprotein in the cytosol. MNXR118568_c, encoded by Soil748|Soil748.peg.2937 or Soil748|Soil748.peg.1182 or Soil748|Soil748.peg.271 or Soil748|Soil748.peg.244 or Soil748|Soil748.peg.3473 or Soil748|Soil748.peg.2668 or Soil748|Soil748.peg.731.
- H+ + 2-Methylbutanoyl-CoA + an oxidized electron-transfer flavoprotein ⇌ Trans-2-Methylbut-2-enoyl-CoA + a reduced electron-transfer flavoprotein in the cytosol. MNXR115026_c, encoded by Soil748|Soil748.peg.244.
- H+ + cyclohexane-1-carbonyl-CoA + an oxidized electron-transfer flavoprotein ⇌ cyclohex-1-ene-1-carbonyl-CoA + a reduced electron-transfer flavoprotein in the cytosol. MNXR116210_c, encoded by Soil748|Soil748.peg.1182 or Soil748|Soil748.peg.271 or Soil748|Soil748.peg.244 or Soil748|Soil748.peg.3473 or Soil748|Soil748.peg.2668.
- cyclohexane-1-carbonyl-CoA + Electron-transferring flavoprotein ⇌ cyclohex-1-ene-1-carbonyl-CoA + Reduced electron-transferring flavoprotein in the cytosol. MNXR113928_c, encoded by Soil748|Soil748.peg.271 or Soil748|Soil748.peg.244 or Soil748|Soil748.peg.3473.
- Propanoyl-CoA + Electron-transferring flavoprotein ⇌ Acrylyl CoA + Reduced electron-transferring flavoprotein in the cytosol. MNXR139277_c, encoded by Soil748|Soil748.peg.1182 or Soil748|Soil748.peg.271 or Soil748|Soil748.peg.244 or Soil748|Soil748.peg.3473 or Soil748|Soil748.peg.2668 or Soil748|Soil748.peg.731.
- (R)-benzylsuccinyl-CoA + 2 Electron-transferring flavoprotein ⇌ E-Phenylitaconyl-CoA + 2 Reduced electron-transferring flavoprotein in the cytosol. MNXR139384_c, encoded by Soil748|Soil748.peg.271 or Soil748|Soil748.peg.731.
- (2S)-Methylsuccinyl-CoA + Electron-transferring flavoprotein ⇌ 2-methylfumaryl-CoA + Reduced electron-transferring flavoprotein in the cytosol. MNXR112725_c, encoded by Soil748|Soil748.peg.1182.
- Glutaryl-CoA + Electron-transferring flavoprotein ⇌ (E)-glutaconyl-CoA + Reduced electron-transferring flavoprotein in the cytosol. MNXR113456_c, encoded by Soil748|Soil748.peg.3691 or Soil748|Soil748.peg.2886.
- H+ + (E)-glutaconyl-CoA → CO2 + Crotonoyl-CoA in the cytosol. MNXR107899_c, encoded by Soil748|Soil748.peg.245.